One subsystem of Lactobacillus sp. HMSC061B07 (Tjmoutinho/Lactobacillus), a genome-scale metabolic model of Lactobacillus sp. HMSC061B07: 3 reactions and 3 genes.
The model file names no subsystems; reactions are grouped by the subsystem or pathway that their identifiers have in BiGG, VMH, KEGG or MetaCyc, so a group may be only a fragment of its pathway.

1. trans-3-Chloro-2-propene-1-ol:NAD+ oxidoreductase, EC 1.1.1.1
   NAD + trans-3-Chloro-2-propene-1-ol <-> NADH + H+ + 3-Chloroallyl aldehyde  (cytosol)
   Genes: 1739373_._3_._peg_._2904 or 1739373_._3_._peg_._409

2. cis-3-Chloro-2-propene-1-ol:NAD+ oxidoreductase, EC 1.1.1.1
   NAD + cis-3-Chloro-2-propene-1-ol <-> NADH + H+ + cis-3-Chloroallyl aldehyde  (cytosol)
   Genes: 1739373_._3_._peg_._2904 or 1739373_._3_._peg_._409

3. dichloromethane chloride-lyase (adding H2O; chloride-hydrolysing; formaldehyde-forming), EC 4.5.1.3
   H2O + Dichloromethane <-> Formaldehyde + 2 H+ + 2 Cl-  (cytosol)
   Genes: 1739373_._3_._peg_._1032

Genes: 1739373_._3_._peg_._2904, 1739373_._3_._peg_._409, 1739373_._3_._peg_._1032

Subsystem: Chloroalkane and chloroalkene degradation